AGORA2 Rhodococcus equi ATCC 33707: Glycolysis/gluconeogenesis
Organism: Rhodococcus equi ATCC 33707
30 reactions and 61 genes.

- Ethanol + NAD+ <-> Acetaldehyde + H+ + NADH in the cytosol. alcohol dehydrogenase (ethanol) (EC 1.1.1.1, 1.1.1.71), encoded by ((g.26854.CDS.2771 or g.26854.CDS.1867 or g.26854.CDS.800 or g.26854.CDS.646 or g.26854.CDS.1401 or g.26854.CDS.25 or g.26854.CDS.2966 or g.26854.CDS.3812 or g.26854.CDS.2682 or g.26854.CDS.3496 or g.26854.CDS.2899 or g.26854.CDS.3897 or g.26854.CDS.2554 or g.26854.CDS.2649 or g.26854.CDS.2642 or g.26854.CDS.4605)) or ((g.26854.CDS.646 or g.26854.CDS.2771 or g.26854.CDS.800 or g.26854.CDS.1867 or g.26854.CDS.2966 or g.26854.CDS.25 or g.26854.CDS.3812 or g.26854.CDS.1401 or g.26854.CDS.3496 or g.26854.CDS.2899 or g.26854.CDS.2682 or g.26854.CDS.2649 or g.26854.CDS.4605 or g.26854.CDS.2642 or g.26854.CDS.2554 or g.26854.CDS.3897)). Rhea 25293; KEGG R00754; MetaNetX MNXR95725.
- Acetaldehyde + H2O + NAD+ -> Acetate + 2 H+ + NADH in the cytosol. Aldehyde Dehydrogenase (Acetaldehyde, NAD) (EC 1.2.1.3, 1.2.1.5), encoded by g.26854.CDS.2742 or g.26854.CDS.2674 or g.26854.CDS.610 or g.26854.CDS.3176 or g.26854.CDS.1934 or g.26854.CDS.447 or g.26854.CDS.3409 or g.26854.CDS.4473 or g.26854.CDS.2393 or g.26854.CDS.4624. Rhea 25297; KEGG R00710; MetaNetX MNXR95749.
- Acetate + ATP + CoA -> Acetyl-CoA + AMP + Diphosphate in the cytosol. Acetyl Coenzyme A Synthetase (EC 6.2.1.1), encoded by g.26854.CDS.2058 or g.26854.CDS.3950 or g.26854.CDS.3718. Rhea 23179; KEGG R00235; MetaNetX MNXR95413.
- S-Acetyldihydrolipoamide + CoA <-> Acetyl-CoA + dihydrolipoamide in the cytosol. pyruvate dehydrogenase (dihydrolipoamide) reversible (EC 2.3.1.12), encoded by g.26854.CDS.1907. MetaNetX MNXR55828.
- dihydrolipoamide + NAD+ -> H+ + lipoamide + NADH in the cytosol. pyruvate dehydrogenase (dihydrolipoamide dehydrogenase) (EC 1.8.1.4), encoded by g.26854.CDS.3418 or g.26854.CDS.1512. MetaNetX MNXR55548.
- Acetaldehyde + Thiamine diphosphate <-> Hydroxy ethyl Thiamin diphosphate in the cytosol. Thiamin diphosphate carboxylase, encoded by ((g.26854.CDS.3587)) or ((g.26854.CDS.3587)). MetaNetX MNXR73687.
- D-Glycerate 2-phosphate <-> H2O + Phosphoenolpyruvate in the cytosol. Enolase (EC 4.2.1.11), encoded by 525370.3.4011_3.peg. Rhea 10167; KEGG R00658; MetaNetX MNXR97932.
- ADP + H+ + Phosphoenolpyruvate -> ATP + Pyruvate in the cytosol. Pyruvate Kinase (EC 2.7.1.40), encoded by 525370.3.1643_36.peg or 525370.3.792_36.peg. Rhea 18160; KEGG R00200; MetaNetX MNXR103371.
- L-lactate + NAD+ <-> H+ + NADH + Pyruvate in the cytosol. L-Lactate Dehydrogenase (EC 1.1.1.27), encoded by ((g.26854.CDS.530 or g.26854.CDS.2210)) or ((g.26854.CDS.2210 or g.26854.CDS.530)). Rhea 23447; KEGG R00703; MetaNetX MNXR101040.
- ATP + H2O + Pyruvate -> AMP + 2 H+ + Phosphoenolpyruvate + phosphate in the cytosol. phosphoenolpyruvate synthase (EC 2.7.9.2), encoded by g.26854.CDS.1447. MetaNetX MNXR4414.
- ATP + D-Fructose 1-phosphate -> ADP + D-Fructose 1,6-bisphosphate + H+ in the cytosol. fructose-1-phosphate kinase (EC 2.7.1.56), encoded by 525370.3.peg.1228. MetaNetX MNXR2301.
- D-Fructose 1,6-bisphosphate <-> Dihydroxyacetone phosphate + Glyceraldehyde 3-phosphate in the cytosol. Fructose-Bisphosphate Aldolase (EC 4.1.2.13), encoded by 525370.3.1317_5.peg. Rhea 14732; KEGG R01068; MetaNetX MNXR99459.
- Dihydroxyacetone phosphate <-> Glyceraldehyde 3-phosphate in the cytosol. Triose-Phosphate Isomerase (EC 5.3.1.1), encoded by 525370.3.4122_45.peg. KEGG R01015; MetaNetX MNXR104918.
- D-Fructose 1,6-bisphosphate + H2O -> D-Fructose 6-phosphate + phosphate in the cytosol. Fructose-Bisphosphatase (EC 3.1.3.11), encoded by 525370.3.3962_10.peg. MetaNetX MNXR99465.
- beta-D-glucose 6-phosphate <-> D-Fructose 6-phosphate in the cytosol. beta-D-Glucose 6-phosphate ketol-isomerase (EC 5.3.1.9), encoded by g.26854.CDS.3893. MetaNetX MNXR82946.
- ATP + D-Fructose 6-phosphate -> ADP + D-Fructose 1,6-bisphosphate + H+ in the cytosol. Phosphofructokinase (EC 2.7.1.11), encoded by 525370.3.3294_22.peg. MetaNetX MNXR102507.
- D-Glucose 6-phosphate <-> D-Fructose 6-phosphate in the cytosol. Glucose-6-Phosphate Isomerase (EC 5.3.1.9), encoded by 525370.3.3768_27.peg. MetaNetX MNXR102535.
- ATP + D-Glucose 1-phosphate + H+ -> ADP alpha-D-glucoside(2-) + Diphosphate in the cytosol. glucose-1-phosphate adenylyltransferase (EC 2.7.7.27), encoded by g.26854.CDS.3206. MetaNetX MNXR33815.
- D-glucose + triphosphate(5-) -> D-Glucose 6-phosphate + H+ + Diphosphate in the cytosol. Polyphosphate glucokinase (EC 2.7.1.63), encoded by 525370.3.peg.153.
- D-Glucose 6-phosphate <-> beta-D-glucose 6-phosphate in the cytosol. alpha-D-Glucose 6-phosphate ketol-isomerase (EC 5.3.1.9), encoded by g.26854.CDS.3893. MetaNetX MNXR69084.
- beta D-Glucose 1-phosphate <-> beta-D-glucose 6-phosphate in the cytosol. phosphoglucomutase (EC 5.4.2.2), encoded by ((g.26854.CDS.3296)) or ((g.26854.CDS.3296)). MetaNetX MNXR6562.
- D-Glucose 1-phosphate <-> D-Glucose 6-phosphate in the cytosol. Phosphoglucomutase (EC 5.4.2.2, 5.4.2.5, 5.4.2.8), encoded by ((g.26854.CDS.3665)) or ((g.26854.CDS.3296)). KEGG R08639; MetaNetX MNXR102548.
- ATP + D-glucose -> ADP + D-Glucose 6-phosphate + H+ in the cytosol. Hexokinase (D-Glucose:ATP) (EC 2.7.1.1, 2.7.1.2), encoded by 525370.3.peg.4342. Rhea 17828; KEGG R00299; MetaNetX MNXR100612.
- GTP + Oxaloacetate -> CO2 + GDP + Phosphoenolpyruvate in the cytosol. Phosphoenolpyruvate Carboxykinase (GTP) (EC 4.1.1.32), encoded by 525370.3.4533_21.peg. MetaNetX MNXR69652.
- ATP + D-Tagatose 6-phosphate -> ADP + H+ + D-Tagatose 1,6-biphosphate in the cytosol. Phosphofructokinase (EC 2.7.1.11), encoded by ((g.26854.CDS.1006) and (g.26854.CDS.1006)) or ((g.26854.CDS.3914)) or ((g.26854.CDS.1123)). MetaNetX MNXR4173.
- D-Glycerate 2-phosphate <-> 3-Phospho-D-glycerate in the cytosol. Phosphoglycerate Mutase (EC 5.4.2.1, 5.4.2.11, 5.4.2.12), encoded by 525370.3.1523_33.peg or 525370.3.4261_33.peg. Rhea 15904; KEGG R01518; MetaNetX MNXR102547.
- 3-Phospho-D-glycerate + ATP <-> 3-Phospho-D-glyceroyl phosphate + ADP in the cytosol. Phosphoglycerate Kinase (EC 2.7.2.3), encoded by 525370.3.4123_30.peg. Rhea 14804; KEGG R01512; MetaNetX MNXR102538.
- 3-Phospho-D-glyceroyl phosphate + H2O -> 3-Phospho-D-glycerate + H+ + phosphate in the cytosol. Acylphosphatase (EC 3.6.1.7), encoded by g.26854.CDS.3041. KEGG R01515; MetaNetX MNXR95410.
- 3-Phospho-D-glyceroyl phosphate <-> 2,3-bisphosphonato-D-glycerate(5-) + H+ in the cytosol. Diphosphoglyceromutase (EC 5.4.2.4), encoded by g.26854.CDS.3274 or g.26854.CDS.3473. MetaNetX MNXR97765.
- D-Glyceraldehyde + H2O + NAD+ <-> D-glycerate + 2 H+ + NADH in the cytosol. D-Glyceraldehyde:NAD+ Oxidoreductase Ec:1.2.1.3, encoded by g.26854.CDS.2674 or g.26854.CDS.2742 or g.26854.CDS.1934 or g.26854.CDS.447 or g.26854.CDS.3176 or g.26854.CDS.610 or g.26854.CDS.4473 or g.26854.CDS.3409 or g.26854.CDS.4624 or g.26854.CDS.2393. MetaNetX MNXR2740.